Transport, Outer Membrane Porin in an organism or community that the file does not name
Subsystem of lane821s003041_shovill (franciscozorrilla/soil_auxo), a genome-scale metabolic model of an organism or community that the file does not name. It holds 72 reactions and 1 gene.
The model file names no subsystems; reactions are grouped by the subsystem or pathway that their identifiers have in BiGG, VMH, KEGG or MetaCyc, so a group may be only a fragment of its pathway.

1. LalaDgluMdap (tripeptide) transport via diffusion (extracellular to periplasm) (3PEPTtex)
   L-alanine-D-glutamate-meso-2,6-diaminoheptanedioate [extracellular space] ⇌ L-alanine-D-glutamate-meso-2,6-diaminoheptanedioate [periplasm]

2. Acetoacetate transport via diffusion (extracellular to periplasm) (ACACtex)
   Acetoacetate [extracellular space] ⇌ Acetoacetate [periplasm]

3. N-Acetyl-D-glucosamine transport via diffusion (extracellular to periplasm) (ACGAtex)
   N-Acetyl-D-glucosamine [extracellular space] ⇌ N-Acetyl-D-glucosamine [periplasm]

4. Acetate transport via diffusion (extracellular to periplasm) (ACtex)
   Acetate [extracellular space] ⇌ Acetate [periplasm]
   Genes: contig00011_93

5. GlcNAc-anhMurNAc transport via diffusion (extracellular to periplasm) (ANHGMtex)
   N-Acetyl-D-glucosamine(anhydrous)N-Acetylmuramic acid [extracellular space] ⇌ N-Acetyl-D-glucosamine(anhydrous)N-Acetylmuramic acid [periplasm]

6. Arsenite transport via diffusion (extracellular to periplasm) (ASO3tex)
   Arsenite [extracellular space] ⇌ Arsenite [periplasm]

7. L-aspartate transport via diffusion (extracellular to periplasm) (ASPtex)
   L-Aspartate [extracellular space] ⇌ L-Aspartate [periplasm]

8. Beta-alanine transport via diffusion (extracellular to periplasm) (BALAtex)
   Beta-Alanine [extracellular space] ⇌ Beta-Alanine [periplasm]

9. Butyrate transport via diffusion (extracellular to periplasm) (BUTtex)
   Butyrate (n-C4:0) [extracellular space] ⇌ Butyrate (n-C4:0) [periplasm]
   Genes: contig00011_93

10. Calcium (Ca+2) transport via diffusion (extracellular to periplasm) (CA2tex), EC 3.6.3.8
   Calcium [extracellular space] ⇌ Calcium [periplasm]
   Genes: contig00011_93

11. Cadmium (Cd+2) transport via diffusion (extracellular to periplasm) (CD2tex)
   Cadmium [extracellular space] ⇌ Cadmium [periplasm]
   Genes: contig00011_93

12. L-Cysteinylglycine transport via diffusion (extracellular to periplasm) (CGLYtex)
   Cys Gly [extracellular space] ⇌ Cys Gly [periplasm]

13. Chloride (Cl-1) transport via diffusion (extracellular to periplasm) (CLtex)
   Chloride [extracellular space] ⇌ Chloride [periplasm]
   Genes: contig00011_93

14. CO2 transport via diffusion (extracellular to periplasm) (CO2tex)
   CO2 [extracellular space] ⇌ CO2 [periplasm]
   Genes: contig00011_93 (can also be spontaneous)

15. Cobalt (Co+2) transport via diffusion (extracellular to periplasm) (COBALT2tex)
   Co2+ [extracellular space] ⇌ Co2+ [periplasm]
   Genes: contig00011_93

16. Copper (Cu+2) transport via diffusion (extracellular to periplasm) (CU2tex)
   Copper [extracellular space] ⇌ Copper [periplasm]
   Genes: contig00011_93

17. L-cysteine transport via diffusion (extracellular to periplasm) (CYStex)
   L-Cysteine [extracellular space] ⇌ L-Cysteine [periplasm]

18. Decanoate transport via diffusion (extracellular to periplasm) (DCAtex)
   Decanoate (n-C10:0) [extracellular space] ⇌ Decanoate (n-C10:0) [periplasm]

19. D-serine transport via diffusion (extracellular to periplasm) (DSERtex)
   D-Serine [extracellular space] ⇌ D-Serine [periplasm]

20. Ethanol transport via diffusion (extracellular to periplasm) (ETOHtex)
   Ethanol [extracellular space] ⇌ Ethanol [periplasm]
   Genes: contig00011_93

21. Iron (II) transport via diffusion (extracellular to periplasm) (FE2tex)
   Fe2+ [extracellular space] ⇌ Fe2+ [periplasm]
   Genes: contig00011_93

22. Formate transport via diffusion (extracellular to periplasm) (FORtex)
   Formate [extracellular space] ⇌ Formate [periplasm]
   Genes: contig00011_93

23. D-fructose transport via diffusion (extracellular to periplasm) (FRUtex)
   D-Fructose [extracellular space] ⇌ D-Fructose [periplasm]

24. Fumarate transport via diffusion (extracellular to periplasm) (FUMtex)
   Fumarate [extracellular space] ⇌ Fumarate [periplasm]

25. Glucose transport via diffusion (extracellular to periplasm) (GLCtex)
   D-Glucose [extracellular space] ⇌ D-Glucose [periplasm]

26. L-glutamine transport via diffusion (extracellular to periplasm) (GLNtex)
   L-Glutamine [extracellular space] ⇌ L-Glutamine [periplasm]

27. L-glutamate transport via diffusion (extracellular to periplasm) (GLUtex)
   L-Glutamate [extracellular space] ⇌ L-Glutamate [periplasm]

28. Glycerol transport via diffusion (extracellular to periplasm) (GLYCtex)
   Glycerol [extracellular space] ⇌ Glycerol [periplasm]
   Genes: contig00011_93

29. H2O transport via diffusion (extracellular to periplasm) (H2Otex)
   H2O [extracellular space] ⇌ H2O [periplasm]
   Genes: contig00011_93 (can also be spontaneous)

30. Hydrogen transport via diffusion (extracellular to periplasm) (H2tex)
   Hydrogen [extracellular space] ⇌ Hydrogen [periplasm]
   Genes: contig00011_93

31. Hexanoate transport via diffusion (extracellular to periplasm) (HXAtex)
   Hexanoate (n-C6:0) [extracellular space] ⇌ Hexanoate (n-C6:0) [periplasm]

32. Hypoxanthine transport via diffusion (extracellular to periplasm) (HYXNtex)
   Hypoxanthine [extracellular space] ⇌ Hypoxanthine [periplasm]
   Genes: contig00011_93

33. Proton transport via diffusion (extracellular to periplasm) (Htex)
   H+ [extracellular space] ⇌ H+ [periplasm]
   Genes: contig00011_93

34. L-isoleucine transport via diffusion (extracellular to periplasm) (ILEtex)
   L-Isoleucine [extracellular space] ⇌ L-Isoleucine [periplasm]
   Genes: contig00011_93

35. Isethionate transport via diffusion (extracellular to periplasm) (ISETACtex)
   Isethionic acid [extracellular space] ⇌ Isethionic acid [periplasm]
   Genes: contig00011_93

36. Potassium transport via diffusion (extracellular to periplasm) (Ktex)
   Potassium [extracellular space] ⇌ Potassium [periplasm]
   Genes: contig00011_93

37. L-leucine transport via diffusion (extracellular to periplasm) (LEUtex)
   L-Leucine [extracellular space] ⇌ L-Leucine [periplasm]
   Genes: contig00011_93

38. L-lysine transport via diffusion (extracellular to periplasm) (LYStex)
   L-Lysine [extracellular space] ⇌ L-Lysine [periplasm]
   Genes: contig00011_93

39. D-Malate transport via diffusion (extracellular to periplasm) (MALDtex)
   D-Malate [extracellular space] ⇌ D-Malate [periplasm]

40. Malate transport via diffusion (extracellular to periplasm) (MALtex)
   L-Malate [extracellular space] ⇌ L-Malate [periplasm]

41. Methanol transport via diffusion (extracellular to periplasm) (MEOHtex)
   Methanol [extracellular space] ⇌ Methanol [periplasm]
   Genes: contig00011_93 (can also be spontaneous)

42. L-methionine transport via diffusion (extracellular to periplasm) (METtex)
   L-Methionine [extracellular space] ⇌ L-Methionine [periplasm]

43. Magnesium (Mg+2) transport via diffusion (extracellular to periplasm) (MG2tex)
   Magnesium [extracellular space] ⇌ Magnesium [periplasm]
   Genes: contig00011_93

44. Manganese (Mn+2) transport via diffusion (extracellular to periplasm) (MNtex)
   Manganese [extracellular space] ⇌ Manganese [periplasm]
   Genes: contig00011_93

45. Molybdate transport via diffusion (extracellular to periplasm) (MOBDtex)
   Molybdate [extracellular space] ⇌ Molybdate [periplasm]
   Genes: contig00011_93

46. Methanesulfonate transport via diffusion (extracellular to periplasm) (MSO3tex)
   Methanesulfonate [extracellular space] ⇌ Methanesulfonate [periplasm]
   Genes: contig00011_93

47. Sodium transport via diffusion (extracellular to periplasm) (NAtex)
   Sodium [extracellular space] ⇌ Sodium [periplasm]
   Genes: contig00011_93

48. Ammonia transport via diffusion (extracellular to periplasm) (NH4tex)
   Ammonium [extracellular space] ⇌ Ammonium [periplasm]
   Genes: contig00011_93 (can also be spontaneous)

49. Nickel transport via diffusion (extracellular to periplasm) (NI2tex)
   Nickel [extracellular space] ⇌ Nickel [periplasm]
   Genes: contig00011_93

50. Nitrite transport via diffusion (extracellular to periplasm) (NO2tex)
   Nitrite [extracellular space] ⇌ Nitrite [periplasm]
   Genes: contig00011_93

51. Nitrate transport via diffusion (extracellular to periplasm) (NO3tex)
   Nitrate [extracellular space] ⇌ Nitrate [periplasm]
   Genes: contig00011_93

52. Oxygen transport via diffusion (extracellular to periplasm) (O2tex)
   O2 [extracellular space] ⇌ O2 [periplasm]
   Genes: none (spontaneous)

53. Octanoate transport via diffusion (extracellular to periplasm) (OCTAtex)
   Octanoate (n-C8:0) [extracellular space] ⇌ Octanoate (n-C8:0) [periplasm]

54. Ornithine transport via diffusion (extracellular to periplasm) (ORNtex)
   Ornithine [extracellular space] ⇌ Ornithine [periplasm]

55. Orotate transport via diffusion (extracellular to periplasm) (OROTtex)
   Orotate [extracellular space] ⇌ Orotate [periplasm]

56. Phosphate transport via diffusion (extracellular to periplasm) (PItex)
   Phosphate [extracellular space] ⇌ Phosphate [periplasm]
   Genes: contig00011_93

57. Pantothenate transport via diffusion (extracellular to periplasm) (PNTOtex)
   (R)-Pantothenate [extracellular space] ⇌ (R)-Pantothenate [periplasm]

58. Propionate transport via diffusion (PPAtex)
   Propionate (n-C3:0) [extracellular space] ⇌ Propionate (n-C3:0) [periplasm]
   Genes: contig00011_93

59. L-Prolinylglycine transport via diffusion (extracellular to periplasm) (PROGLYtex)
   L-Prolinylglycine [extracellular space] ⇌ L-Prolinylglycine [periplasm]

60. Putrescine transport via diffusion (extracellular to periplasm) (PTRCtex)
   Putrescine [extracellular space] ⇌ Putrescine [periplasm]

61. Pyruvate transport via diffusion (extracellular to periplasm) (PYRtex)
   Pyruvate [extracellular space] ⇌ Pyruvate [periplasm]
   Genes: contig00011_93

62. Ribose transport via diffusion (extracellular to periplasm) (RIBtex)
   D-Ribose [extracellular space] ⇌ D-Ribose [periplasm]

63. L-serine transport via diffusion (extracellular to periplasm) (SERtex)
   L-Serine [extracellular space] ⇌ L-Serine [periplasm]

64. Shikimate transport via diffusion (extracellular to periplasm) (SKMtex)
   Shikimate [extracellular space] ⇌ Shikimate [periplasm]

65. Sulfite transport via diffusion (extracellular to periplasm) (SO3tex)
   Sulfite [extracellular space] ⇌ Sulfite [periplasm]
   Genes: contig00011_93

66. Sulfate transport via diffusion (extracellular to periplasm) (SO4tex)
   Sulfate [extracellular space] ⇌ Sulfate [periplasm]
   Genes: contig00011_93

67. Taurine transport via diffusion (extracellular to periplasm) (TAURtex)
   Taurine [extracellular space] ⇌ Taurine [periplasm]
   Genes: contig00011_93

68. L-tryptophan transport via diffusion (extracellular to periplasm) (TRPtex)
   L-Tryptophan [extracellular space] ⇌ L-Tryptophan [periplasm]

69. Thiosulfate transport via diffusion (extracellular to periplasm) (TSULtex)
   Thiosulfate [extracellular space] ⇌ Thiosulfate [periplasm]
   Genes: contig00011_93

70. L-tyrosine transport via diffusion (extracellular to periplasm) (TYRtex)
   L-Tyrosine [extracellular space] ⇌ L-Tyrosine [periplasm]

71. L-valine transport via diffusion (extracellular to periplasm) (VALtex)
   L-Valine [extracellular space] ⇌ L-Valine [periplasm]
   Genes: contig00011_93

72. Zinc (Zn+2) transport via diffusion (extracellular to periplasm) (Zn2tex)
   Zinc [extracellular space] ⇌ Zinc [periplasm]
   Genes: contig00011_93